One subsystem of Generated by homology with MetaCyc database (JunGeng/Microbiota-D3), a genome-scale metabolic model of Collinsella aerofaciens ATCC 25986: 7 reactions and 7 genes.

- 2-phospho-D-glycerate <-> 3-phospho-D-glycerate in the system. 2,3-bisphosphoglycerate-independent phosphoglycerate mutase;2,3-bisphosphoglycerate-dependent phosphoglycerate mutase;cofactor-independent phosphoglycerate mutase (EC 5.4.2.12), encoded by gpmI. Rhea 15904; KEGG R01518.
- 2-phospho-D-glycerate <-> phosphoenolpyruvate + H2O in the system. enolase;phosphoglycerate enolase;phosphopyruvate hydratase (EC 4.2.1.11), encoded by eno. Rhea 10167; KEGG R00658.
- ADP + phosphoenolpyruvate + H+ -> ATP + pyruvate in the system. pyruvate kinase (EC 2.7.1.40), encoded by pyk. Rhea 18157; KEGG R00200.
- D-erythrose 4-phosphate + D-xylulose 5-phosphate <-> beta-D-fructofuranose 6-phosphate + D-glyceraldehyde 3-phosphate in the system. transketolase;D-fructose 6-phosphate:D-glyceraldehyde-3-phosphate glycolaldehydetransferase (EC 2.2.1.1), encoded by GXM19_RS04925 or GXM19_RS07555. Rhea 27629; KEGG R01830, R01067.
- Sedoheptulose7-phosphate + D-glyceraldehyde 3-phosphate <-> ribose-5-phosphate + D-xylulose 5-phosphate in the system. transketolase;sedoheptulose-7-phosphate:D-glyceraldehyde-3-phosphate glycoaldehyde transferase (EC 2.2.1.1), encoded by GXM19_RS04925 or GXM19_RS07555. Rhea 10511; KEGG R01641.
- ribose-5-phosphate <-> D-ribulose 5-phosphate in the system. ribose-5-phosphate isomerase;ribose-5-phosphate isomerase A;ribose 5-phosphate isomerase (EC 5.3.1.6), encoded by rpiB. Rhea 14660; KEGG R01056.
- D-ribulose 5-phosphate <-> D-xylulose 5-phosphate in the system. ribulose-phosphate 3-epimerase;ribulose phosphate 3-epimerase;pentose-5-phosphate 3-epimerase (EC 5.1.3.1), encoded by rpe. Rhea 13680; KEGG R01529.

Subsystem: Rubisco shunt